Tyrosine metabolism in Lactobacillus delbrueckii subsp. lactis
Subsystem of Lactobacillus delbrueckii subsp. lactis strain KCTC 3034 (Tjmoutinho/Lactobacillus), a genome-scale metabolic model of Lactobacillus delbrueckii subsp. lactis. It holds 4 reactions and 5 genes.
The model file names no subsystems; reactions are grouped by the subsystem or pathway that their identifiers have in BiGG, VMH, KEGG or MetaCyc, so a group may be only a fragment of its pathway.

1. L-tyrosine carboxy-lyase (tyramine-forming) (rxn00529_c), EC 4.1.1.25, 4.1.1.28
   H+ + L-Tyrosine => CO2 + Tyramine  (cytosol)
   Genes: 29397_._17_._peg_._992

2. 3,4-Dihydroxy-L-phenylalanine carboxy-lyase (rxn01499_c), EC 4.1.1.25, 4.1.1.28
   H+ + L-Dopa <=> CO2 + Dopamine  (cytosol)
   Genes: 29397_._17_._peg_._992

3. 4-Hydroxyphenylpyruvate:oxygen oxidoreductase (decarboxylating) (rxn00033_c), EC 1.2.3.13
   O2 + 2 p-hydroxyphenylpyruvate <=> 2 CO2 + 2 4-Hydroxyphenylacetate  (cytosol)
   Genes: 29397_._17_._peg_._2021 or 29397_._17_._peg_._451

4. 3,4-Dihydroxyphenylethyleneglycol:NAD+ oxidoreductase (rxn03333_c), EC 1.1.1.1
   NAD + 3,4-Dihydroxyphenylethyleneglycol <=> NADH + H+ + 3,4-Dihydroxymandelaldehyde  (cytosol)
   Genes: 29397_._17_._peg_._1394 or 29397_._17_._peg_._2154